Chondroitin sulfate degradation in Homo sapiens
Subsystem of blankName (QuantitativeBiology/ai-hackathon-humangem), a genome-scale metabolic model of Homo sapiens. It holds 44 reactions and 17 genes.

1. MAR07501
   chondroitin sulfate A (GalNAc4S-GlcA) proteoglycan + H2O -> [protein]-L-serine + chondroitin sulfate A (GalNAc4S-GlcA), free chain  (lysosome)

2. MAR07502, EC 3.1.6.12
   chondroitin sulfate A (GalNAc4S-GlcA), free chain + H2O -> chondroitin sulfate A (GalNAc4S-GlcA), degradation product 1 + H+ + sulfate  (lysosome)
   Genes: ARSB

3. MAR07504, EC 3.2.1.52
   chondroitin sulfate A (GalNAc4S-GlcA), degradation product 1 + H2O -> chondroitin sulfate A (GalNAc4S-GlcA), degradation product 2 + N-acetylgalactosamine  (lysosome)
   Genes: HEXB or HEXD or HEXA

4. MAR07505, EC 3.2.1.31
   chondroitin sulfate A (GalNAc4S-GlcA), degradation product 2 + H2O -> chondroitin sulfate A (GalNAc4S-GlcA), degradation product 3 + glucuronate  (lysosome)
   Genes: KL or GUSB

5. MAR07506, EC 3.1.6.12
   chondroitin sulfate A (GalNAc4S-GlcA), degradation product 3 + H2O -> chondroitin sulfate A (GalNAc4S-GlcA), degradation product 4 + H+ + sulfate  (lysosome)
   Genes: ARSB

6. MAR07507, EC 3.2.1.35, 3.2.1.52
   chondroitin sulfate A (GalNAc4S-GlcA), degradation product 4 + H2O -> chondroitin sulfate A (GalNAc4S-GlcA), degradation product 5 + N-acetylgalactosamine  (lysosome)
   Genes: HEXB or HYAL2 or HYAL4 or SPAM1 or HYAL1 or HEXD or HYAL3 or HEXA

7. MAR07508
   chondroitin sulfate A (GalNAc4S-GlcA), degradation product 5 + 4 H2O -> D-xylose + 2 galactose + glucuronate + H+ + sulfate  (lysosome)

8. MAR07503, EC 3.2.1.35, 3.2.1.52
   chondroitin sulfate A (GalNAc4S-GlcA), free chain + 2 H2O -> chondroitin sulfate A (GalNAc4S-GlcA), degradation product 2 + H+ + N-acetylgalactosamine + sulfate  (lysosome)
   Genes: HEXB or HYAL2 or HYAL4 or SPAM1 or HYAL1 or HEXD or HYAL3 or HEXA

9. MAR07513
   chondroitin sulfate B - dermatan sulfate (IdoA2S-GalNAc4S) proteoglycan + H2O -> [protein]-L-serine + chondroitin sulfate B - dermatan sulfate (IdoA2S-GalNAc4S), free chain  (lysosome)

10. MAR07514, EC 3.1.6.12
   chondroitin sulfate B - dermatan sulfate (IdoA2S-GalNAc4S), free chain + H2O -> chondroitin sulfate B - dermatan sulfate (IdoA2S-GalNAc4S), degradation product 1 + H+ + sulfate  (lysosome)
   Genes: ARSB

11. MAR07516, EC 3.2.1.52
   chondroitin sulfate B - dermatan sulfate (IdoA2S-GalNAc4S), degradation product 1 + H2O -> chondroitin sulfate B - dermatan sulfate (IdoA2S-GalNAc4S), degradation product 2 + N-acetylgalactosamine  (lysosome)
   Genes: HEXB or HEXD or HEXA

12. MAR07517, EC 3.1.6.13
   chondroitin sulfate B - dermatan sulfate (IdoA2S-GalNAc4S), degradation product 2 + H2O -> chondroitin sulfate B - dermatan sulfate (IdoA2S-GalNAc4S), degradation product 3 + H+ + sulfate  (lysosome)
   Genes: IDS

13. MAR07518, EC 3.2.1.76
   chondroitin sulfate B - dermatan sulfate (IdoA2S-GalNAc4S), degradation product 3 + H2O -> chondroitin sulfate A (GalNAc4S-GlcA), degradation product 3 + L-iduronic acid  (lysosome)
   Genes: IDUA

14. MAR07515, EC 3.2.1.35, 3.2.1.52
   chondroitin sulfate B - dermatan sulfate (IdoA2S-GalNAc4S), free chain + 2 H2O -> chondroitin sulfate B - dermatan sulfate (IdoA2S-GalNAc4S), degradation product 2 + H+ + N-acetylgalactosamine + sulfate  (lysosome)
   Genes: HEXB or HYAL2 or HYAL4 or SPAM1 or HYAL1 or HEXD or HYAL3 or HEXA

15. MAR07525
   chondroitin sulfate C (GalNAc6S-GlcA) proteoglycan + H2O -> [protein]-L-serine + chondroitin sulfate C (GalNAc6S-GlcA), free chain  (lysosome)

16. MAR07526, EC 3.1.6.4, 3.2.1.18, 3.2.1.23, 3.4.16.5
   chondroitin sulfate C (GalNAc6S-GlcA), free chain + H2O -> chondroitin sulfate C (GalNAc6S-GlcA), degradation product 1 + H+ + sulfate  (lysosome)
   Genes: CTSA and GALNS and GLB1 and NEU1

17. MAR07528, EC 3.2.1.52
   chondroitin sulfate C (GalNAc6S-GlcA), degradation product 1 + H2O -> chondroitin sulfate C (GalNAc6S-GlcA), degradation product 2 + N-acetylgalactosamine  (lysosome)
   Genes: HEXB or HEXD or HEXA

18. MAR07529, EC 3.2.1.31
   chondroitin sulfate C (GalNAc6S-GlcA), degradation product 2 + H2O -> chondroitin sulfate C (GalNAc6S-GlcA), degradation product 3 + glucuronate  (lysosome)
   Genes: KL or GUSB

19. MAR07530, EC 3.1.6.4, 3.2.1.18, 3.2.1.23, 3.4.16.5
   chondroitin sulfate C (GalNAc6S-GlcA), degradation product 3 + H2O -> chondroitin sulfate C (GalNAc6S-GlcA), degradation product 4 + H+ + sulfate  (lysosome)
   Genes: CTSA and GALNS and GLB1 and NEU1

20. MAR07532, EC 3.2.1.52
   chondroitin sulfate C (GalNAc6S-GlcA), degradation product 4 + H2O -> chondroitin sulfate C (GalNAc6S-GlcA), degradation product 5 + N-acetylgalactosamine  (lysosome)
   Genes: HEXB or HEXD or HEXA

21. MAR07533
   chondroitin sulfate C (GalNAc6S-GlcA), degradation product 5 + 4 H2O -> D-xylose + 2 galactose + glucuronate + H+ + sulfate  (lysosome)

22. MAR07531, EC 3.2.1.52
   chondroitin sulfate C (GalNAc6S-GlcA), degradation product 3 + 2 H2O -> chondroitin sulfate C (GalNAc6S-GlcA), degradation product 5 + H+ + N-acetylgalactosamine + sulfate  (lysosome)
   Genes: HEXB or HEXD or HEXA

23. MAR07527, EC 3.2.1.52
   chondroitin sulfate C (GalNAc6S-GlcA), free chain + 2 H2O -> chondroitin sulfate C (GalNAc6S-GlcA), degradation product 2 + H+ + N-acetylgalactosamine + sulfate  (lysosome)
   Genes: HEXB or HEXD or HEXA

24. MAR07541
   chondroitin sulfate D (GlcNAc6S-GlcA2S) proteoglycan + H2O -> [protein]-L-serine + chondroitin sulfate D (GlcNAc6S-GlcA2S), free chain  (lysosome)

25. MAR07542, EC 3.1.6.4, 3.2.1.18, 3.2.1.23, 3.4.16.5
   chondroitin sulfate D (GlcNAc6S-GlcA2S), free chain + H2O -> chondroitin sulfate D (GlcNAc6S-GlcA2S), degradation product 1 + H+ + sulfate  (lysosome)
   Genes: CTSA and GALNS and GLB1 and NEU1

26. MAR07544, EC 3.2.1.52
   chondroitin sulfate D (GlcNAc6S-GlcA2S), degradation product 1 + H2O -> chondroitin sulfate D (GlcNAc6S-GlcA2S), degradation product 2 + N-acetylgalactosamine  (lysosome)
   Genes: HEXB or HEXD or HEXA

27. MAR07545
   chondroitin sulfate D (GlcNAc6S-GlcA2S), degradation product 2 + H2O -> chondroitin sulfate D (GlcNAc6S-GlcA2S), degradation product 3 + H+ + sulfate  (lysosome)

28. MAR07546, EC 3.2.1.31
   chondroitin sulfate D (GlcNAc6S-GlcA2S), degradation product 3 + H2O -> chondroitin sulfate D (GlcNAc6S-GlcA2S), degradation product 4 + glucuronate  (lysosome)
   Genes: KL or GUSB

29. MAR07547, EC 3.1.6.4, 3.2.1.18, 3.2.1.23, 3.4.16.5
   chondroitin sulfate D (GlcNAc6S-GlcA2S), degradation product 4 + H2O -> chondroitin sulfate D (GlcNAc6S-GlcA2S), degradation product 5 + H+ + sulfate  (lysosome)
   Genes: CTSA and GALNS and GLB1 and NEU1

30. MAR07549, EC 3.2.1.52
   chondroitin sulfate D (GlcNAc6S-GlcA2S), degradation product 5 + H2O -> chondroitin sulfate D (GlcNAc6S-GlcA2S), degradation product 6 + N-acetylgalactosamine  (lysosome)
   Genes: HEXB or HEXD or HEXA

31. MAR07550
   chondroitin sulfate D (GlcNAc6S-GlcA2S), degradation product 6 + H2O -> chondroitin sulfate C (GalNAc6S-GlcA), degradation product 5 + H+ + sulfate  (lysosome)

32. MAR07548, EC 3.2.1.52
   chondroitin sulfate D (GlcNAc6S-GlcA2S), degradation product 4 + 2 H2O -> chondroitin sulfate D (GlcNAc6S-GlcA2S), degradation product 6 + H+ + N-acetylgalactosamine + sulfate  (lysosome)
   Genes: HEXB or HEXD or HEXA

33. MAR07543, EC 3.2.1.52
   chondroitin sulfate D (GlcNAc6S-GlcA2S), free chain + 2 H2O -> chondroitin sulfate D (GlcNAc6S-GlcA2S), degradation product 2 + H+ + N-acetylgalactosamine + sulfate  (lysosome)
   Genes: HEXB or HEXD or HEXA

34. MAR07557
   chondroitin sulfate E (GalNAc4,6diS-GlcA) proteoglycan + H2O -> [protein]-L-serine + chondroitin sulfate E (GalNAc4,6diS-GlcA), free chain  (lysosome)

35. MAR07558, EC 3.1.6.12
   chondroitin sulfate E (GalNAc4,6diS-GlcA), free chain + H2O -> chondroitin sulfate E (GalNAc4,6diS-GlcA), degradation product 1 + H+ + sulfate  (lysosome)
   Genes: ARSB

36. MAR07560, EC 3.1.6.4, 3.2.1.18, 3.2.1.23, 3.4.16.5
   chondroitin sulfate E (GalNAc4,6diS-GlcA), degradation product 1 + H2O -> chondroitin sulfate E (GalNAc4,6diS-GlcA), degradation product 2 + H+ + sulfate  (lysosome)
   Genes: CTSA and GALNS and GLB1 and NEU1

37. MAR07561, EC 3.2.1.52
   chondroitin sulfate E (GalNAc4,6diS-GlcA), degradation product 2 + H2O -> chondroitin sulfate E (GalNAc4,6diS-GlcA), degradation product 3 + N-acetylgalactosamine  (lysosome)
   Genes: HEXB or HEXD or HEXA

38. MAR07562, EC 3.2.1.31
   chondroitin sulfate E (GalNAc4,6diS-GlcA), degradation product 3 + H2O -> chondroitin sulfate E (GalNAc4,6diS-GlcA), degradation product 4 + glucuronate  (lysosome)
   Genes: KL or GUSB

39. MAR07563, EC 3.2.1.52
   chondroitin sulfate E (GalNAc4,6diS-GlcA), degradation product 4 + 3 H2O -> chondroitin sulfate E (GalNAc4,6diS-GlcA), degradation product 7 + 2 H+ + N-acetylgalactosamine + 2 sulfate  (lysosome)
   Genes: HEXB or HEXD or HEXA

40. MAR07567
   chondroitin sulfate E (GalNAc4,6diS-GlcA), degradation product 7 + 5 H2O -> D-xylose + 2 galactose + glucuronate + 2 H+ + 2 sulfate  (lysosome)

41. MAR07564, EC 3.1.6.12
   chondroitin sulfate E (GalNAc4,6diS-GlcA), degradation product 4 + H2O -> chondroitin sulfate E (GalNAc4,6diS-GlcA), degradation product 5 + H+ + sulfate  (lysosome)
   Genes: ARSB

42. MAR07565, EC 3.4.16.5, 3.2.1.35, 3.1.6.4, 3.2.1.23
   chondroitin sulfate E (GalNAc4,6diS-GlcA), degradation product 5 + H2O -> chondroitin sulfate E (GalNAc4,6diS-GlcA), degradation product 6 + H+ + sulfate  (lysosome)
   Genes: CTSA or HYAL2 or HYAL4 or SPAM1 or HYAL1 or GALNS or GLB1 or HYAL3

43. MAR07566, EC 3.2.1.52
   chondroitin sulfate E (GalNAc4,6diS-GlcA), degradation product 6 + H2O -> chondroitin sulfate E (GalNAc4,6diS-GlcA), degradation product 7 + N-acetylgalactosamine  (lysosome)
   Genes: HEXB or HEXD or HEXA

44. MAR07559, EC 3.2.1.35, 3.2.1.52
   chondroitin sulfate E (GalNAc4,6diS-GlcA), free chain + 3 H2O -> chondroitin sulfate E (GalNAc4,6diS-GlcA), degradation product 3 + 2 H+ + N-acetylgalactosamine + 2 sulfate  (lysosome)
   Genes: HEXB or HYAL2 or HYAL4 or SPAM1 or HYAL1 or HEXD or HYAL3 or HEXA

Genes: ARSB, HEXB, HYAL2, HYAL4, SPAM1, HYAL1, HEXD, HYAL3, HEXA, KL, GUSB, IDS, IDUA, CTSA, GALNS, GLB1, NEU1